Exchange and demand reactions in Brachyspira hyodysenteriae ATCC 27164
Subsystem of KBase model GCF_001676785.2, a genome-scale metabolic model of Brachyspira hyodysenteriae ATCC 27164. It holds 91 reactions.

Boundary reactions, extracellular space, leaves the system: Gly-Gln; Gly-Cys; D-Mannitol; L-methionine R-oxide; Sulfoacetate; hexanesulfonate; Gly-Met; Taurine; Spermidine; L-Cysteate; chromate; gly-asp-L; Vitamin B12; N-Acetyl-D-glucosamine; CELB; L-Alanine; Gly-Phe; Thyminose; Isethionate; D-Methionine; Sorbitol; Hg2+; Sucrose; Maltose; MOPS; Ala-His; Ursin; Cys-Gly; Ala-Gln; L-Valine; Cd2+; Cbl; L-alanylglycine; Ala-Leu; L-Methionine S-oxide; L-Glutamate; GLUM; Pb; L-Methionine; CO2; Vitamin B12r; Gly-Tyr; Galactose; ala-L-asp-L; Gly-Leu; methanesulfonate; ala-L-glu-L; Nitrate; gly-glu-L; met-L-ala-L; Aminoethanol; L-Leucine; D-Ribose; gly-pro-L; Glycerol; Putrescine; TRHL; ethanesulfonate; Glycine; Salicin; L-Isoleucine; Dulcose; D-Mannose; XAN; Nicotinamide ribonucleotide; HYXN; butanesulfonate; ala-L-Thr-L; gly-asn-L; D-Fructose.

Boundary reactions, extracellular space, both ways: Fe2+; Ca2+; O2; H+; Sulfate; Cl-; Mn2+; fe3; K+; Co2+; Phosphate; Cu2+; Zn2+; Mg; D-Glucose; NH3; Na+; H2O.

Boundary reactions, cytosol, leaves the system: Biomass; glycogen(n-1); S-Adenosyl-4-methylthio-2-oxobutanoate.